Roseibacterium-elongatum (paromita98/RECONSTRUCTION-OF-GENOME-SCALE-METABOLIC-MODEL): L-serine biosynthesis II
Organism: Roseicyclus elongatus
4 reactions and 3 genes.

1. L-Serine:pyruvate aminotransferase (rxn00422_c0), EC 2.6.1.51
   Pyruvate + L-Serine <-> L-Alanine + Hydroxypyruvate  (cytosol)
   Genes: NZ_CP004372_1_124746_125909 or NZ_CP004372_1_2180685_2181869
   KEGG R00585; MetaNetX MNXR104504

2. L-Serine:glyoxylate aminotransferase (rxn00424_c0), EC 2.6.1.45
   Glyoxalate + L-Serine <-> Glycine + Hydroxypyruvate  (cytosol)
   Genes: NZ_CP004372_1_124710_125831 or NZ_CP004372_1_2180685_2181869
   KEGG R00588; MetaNetX MNXR104361

3. D-Glycerate:NAD+ 2-oxidoreductase (rxn01011_c0), EC 1.1.1.26
   NAD + Glycerate <-> H+ + NADH + Hydroxypyruvate  (cytosol)
   KEGG R01388; MetaNetX MNXR100325

4. D-Glycerate:NADP+ 2-oxidoreductase (rxn01013_c0), EC 1.1.1.81
   NADP + Glycerate <-> H+ + NADPH + Hydroxypyruvate  (cytosol)
   KEGG R01392; MetaNetX MNXR100336

Genes: NZ_CP004372_1_124746_125909, NZ_CP004372_1_2180685_2181869, NZ_CP004372_1_124710_125831